Pathway: Nucleotide excision repair - Bordetella bronchiseptica RB50
KEGG pathway bbr03420
Organism: Bordetella bronchiseptica RB50 (Prokaryotes > Bacteria > Betaproteobacteria > Bordetella)
Derived from the reference map by orthology, which does not show that the pathway is active here.
Class: Genetic Information Processing > Replication and repair

Nucleotide excision repair (NER) is a mechanism to recognize and repair bulky DNA damage caused by compounds, environmental carcinogens, and exposure to UV-light. In humans hereditary defects in the NER pathway are linked to at least three diseases: xeroderma pigmentosum (XP), Cockayne syndrome (CS), and trichothiodystrophy (TTD). The repair of damaged DNA involves at least 30 polypeptides within two different sub-pathways of NER known as transcription-coupled repair (TCR-NER) and global genome repair (GGR-NER). TCR refers to the expedited repair of lesions located in the actively transcribed strand of genes by RNA polymerase II (RNAP II). In GGR-NER the first step of damage recognition involves XPC-hHR23B complex together with XPE complex (in prokaryotes, uvrAB complex). The following steps of GGR-NER and TCR-NER are similar.

## Genes
- mfd (BB3818): transcription-repair coupling factor [K03723; EC 5.6.2.4]
- uvrA (BB0075): excinuclease ABC subunit A [K03701]
- uvrA2 (BB4032): putative excinuclease ABC subunit [K03701]
- uvrB (BB2273): excinuclease ABC subunit B [K03702]
- uvrC (BB3343): putative excinuclease ABC subunit C [K03703]
- BB1810: probable ATP-dependent DNA helicase [K03657; EC 5.6.2.4]
- uvrD (BB2178): DNA helicase II [K03657; EC 5.6.2.4]
- polA (BB3239): DNA polymerase I [K02335; EC 2.7.7.7]
- ligA (BB3804): DNA ligase [K01972; EC 6.5.1.2]
